Xylella fastidiosa 9a5c (ModelSEED/ProjectNotebooks): D-Glutamine and D-glutamate metabolism
Organism: Xylella fastidiosa 9a5c
3 reactions and 3 genes.
The model file names no subsystems; reactions are grouped by the subsystem or pathway that their identifiers have in BiGG, VMH, KEGG or MetaCyc, so a group may be only a fragment of its pathway.

1. L-Glutamate racemase, EC 5.1.1.3
   L-Glutamate ⇌ D-Glutamate  (cytosol)
   Genes: GAP

2. UDP-N-acetylmuramoyl-L-alanine:D-glutamate ligase(ADP-forming), EC 6.3.2.9
   D-Glutamate + ATP + UDP-N-acetylmuramoyl-L-alanine → UDP-N-acetylmuramoyl-L-alanyl-D-glutamate + Phosphate + H+ + ADP  (cytosol)
   Genes: peg_1115

3. UDP-N-acetylmuramate:L-alanine ligase (ADP-forming), EC 6.3.2.8
   ATP + L-Alanine + UDP-MurNAc → Phosphate + H+ + UDP-N-acetylmuramoyl-L-alanine + ADP  (cytosol)
   Genes: peg_795